One subsystem of SRR9205702.asm1 (Gibbons-Lab/2021_microbiome_course_data), a genome-scale metabolic model of an organism or community that the file does not name: 4 reactions and 4 genes.
The model file names no subsystems; reactions are grouped by the subsystem or pathway that their identifiers have in BiGG, VMH, KEGG or MetaCyc, so a group may be only a fragment of its pathway.

1. CYTBD2
   2 H+ [cytosol] + Menaquinol 8 [cytosol] + 0.5 O2 [cytosol] => H2O [cytosol] + 2 H+ [extracellular space] + Menaquinone 8 [cytosol]
   Genes: k141_1_78 and k141_31_70

2. Nitronate Monooxygenase
   Ethanolamine + Reduced FMN + O2 => Acetaldehyde + FMN C17H19N4O9P + Nitrite + 6 H+  (cytosol)
   Genes: k141_33_13

3. CMCBTFL
   Carboxymycobactin T (R=8 carbon, final carbon is carboxyl group) [cytosol] + Iron (Fe3+) [extracellular space] => Iron(III) chelated carboxymycobactin T (R=8 carbon, final carbon is carboxyl group) [cytosol]
   Genes: k141_15_11

4. CMCBTFU
   Iron(III) chelated carboxymycobactin T (R=8 carbon, final carbon is carboxyl group) => Carboxymycobactin T (R=8 carbon, final carbon is carboxyl group) + Iron (Fe3+) + H+  (cytosol)
   Genes: k141_15_11

Genes: k141_15_11, k141_1_78, k141_31_70, k141_33_13

Subsystem: Redox Metabolism